EMBL GEMs Rhodobacter sphaeroides ATCC 17025: Anaplerotic Reactions
Organism: Rhodobacter sphaeroides ATCC 17025
5 reactions and 7 genes.
The model file names no subsystems; reactions are grouped by the subsystem or pathway that their identifiers have in BiGG, VMH, KEGG or MetaCyc, so a group may be only a fragment of its pathway.

1. Malate synthase (MALS), EC 2.3.3.9
   Acetyl-CoA + Glyoxylate + H2O → Coenzyme A + H+ + L-Malate  (cytosol)
   Genes: WP_011910022.1

2. Malic enzyme (NADP) (ME2), EC 1.1.1.40
   L-Malate + Nicotinamide adenine dinucleotide phosphate → CO2 + Nicotinamide adenine dinucleotide phosphate - reduced + Pyruvate  (cytosol)
   Genes: WP_011907339.1 or WP_011909602.1

3. Inorganic diphosphatase (PPA), EC 3.6.1.1
   H2O + Diphosphate → H+ + 2 Phosphate  (cytosol)
   Genes: WP_011908070.1 or WP_011908989.1 or WP_011909154.1

4. Inorganic triphosphatase (PPA2), EC 3.6.1.25
   H2O + Inorganic triphosphate → H+ + Phosphate + Diphosphate  (cytosol)
   Genes: WP_011908070.1 or WP_011908989.1

5. Phosphoenolpyruvate carboxykinase (PPCK), EC 4.1.1.49
   ATP + Oxaloacetate → ADP + CO2 + Phosphoenolpyruvate  (cytosol)
   Genes: WP_011909515.1

Genes: WP_011910022.1, WP_011907339.1, WP_011909602.1, WP_011908070.1, WP_011908989.1, WP_011909154.1, WP_011909515.1